superpathway of pyrimidine deoxyribonucleotides de novo biosynthesis (E. coli) in an organism that the file does not name
Subsystem of halo_metacycmodel_60 (Halo-GEM), a genome-scale metabolic model of an organism that the file does not name. It holds 10 reactions and 8 genes.

reaction | equation | compartment | EC | gene rule | PMID
RXN0-722: 2'-deoxyuridine 5'-diphosphate:oxidized NrdH glutaredoxin-like protein oxidoreductase;UDP reductase | Reduced-NrdH-Proteins + UDP → dUDP + Oxidized-NrdH-Proteins + H2O | system | 1.17.4.1 | g0304 | -
DUDPKIN-RXN: dUDP kinase | ATP + dUDP → ADP + dUTP | system | 2.7.4.6 | g2611 | -
DUTP-PYROP-RXN: dUTP diphosphatase;dUTP pyrophosphohydrolase;deoxyuridine 5'-triphosphate nucleotidohydrolase;deoxyuridine triphosphatase | dUTP + H2O → dUMP + diphosphate + H+ | system | 3.6.1.23, 3.6.1.9 | g2441 | -
THYMIDYLATESYN-RXN: dTMP synthase;thymidylate synthase;5,10-methylenetetrahydrofolate:dUMP C-methyltransferase | dUMP + (-)CH2H4folate → DIHYDROFOLATE-GLU-N + dTMP | system | 2.1.1.45 | g0598 | -
DTMPKI-RXN: thymidylate kinase;dTMP kinase | ATP + dTMP → ADP + dTDP | system | 2.7.4.12, 2.7.4.13, 2.7.4.9 | g0316 | -
DTDPKIN-RXN: dTDP kinase | ATP + dTDP → ADP + dTTP | system | 2.7.4.6 | g1134 or g2611 | -
RIBONUCLEOSIDE-DIP-REDUCTII-RXN: 2'-deoxycytidine diphosphate:oxidized NrdH glutaredoxin-like protein oxidoreductase;CDP reductase | CDP + Reduced-NrdH-Proteins → dCDP + Oxidized-NrdH-Proteins + H2O | system | 1.17.4.1 | g0304 | -
DCDPKIN-RXN: dCDP kinase | ATP + dCDP → ADP + dCTP | system | 2.7.4.6 | g1134 or g2611 | -
DCTP-DEAM-RXN: dCTP deaminase | dCTP + H+ + H2O → ammonium + dUTP | system | 3.5.4.13 | g3654 | -
CDPREDUCT-RXN: CDP reductase | CDP + Red-Thioredoxin → dCDP + Ox-Thioredoxin + H2O | system | 1.17.4.1 | g2066 | -